5-hydroxybenzimidazolyl adenosylcobamide biosynthesis from adenosylcobinamide-GDP in an organism or community that the file does not name
Subsystem of output_orthofinder_from_UTI89 (PaulineGHG/aucomana), a genome-scale metabolic model of an organism or community that the file does not name. It holds 3 reactions and 4 genes.

- β-nicotinate D-ribonucleotide + 5-hydroxybenzimidazole -> 5-hydroxybenzimidazole ribotide phosphate + nicotinate + H+ in the cytosol. CobT, subunit of dimethylbenzimidazole phosphoribosyltransferase, encoded by (SF2059) or (SF1124).
- adenosylcobinamide-GDP + 5-hydroxybenzimidazole ribotide phosphate -> Coα-[α-(5-hydroxybenzimidazolyl)]-Coβ-adenosylcobamide 5'-phosphate + GMP + H+ in the cytosol. cobalamin 5'-phosphate synthase / cobalamin synthase, encoded by SF2060.
- Coα-[α-(5-hydroxybenzimidazolyl)]-Coβ-adenosylcobamide 5'-phosphate + H2O -> Coα-[α-(5-hydroxybenzimidazolyl)]-Coβ-adenosylcobamide + phosphate in the cytosol. alpha-ribazole-5'-phosphate phosphatase, encoded by SF0643.